One subsystem of 2702.436 (emmamglass/bacterialvaginosis_interactions), a genome-scale metabolic model of Gardnerella vaginalis: 5 reactions and 4 genes.
The model file names no subsystems; reactions are grouped by the subsystem or pathway that their identifiers have in BiGG, VMH, KEGG or MetaCyc, so a group may be only a fragment of its pathway.
Identifiers like cpat:CLPA_c11640 are KEGG genes, often of other species, which seem to stand in for this genome's matching genes.

reaction | equation | compartment | EC | gene rule | PMID
5-amino-6-(5-phosphoribitylamino)uracil phosphatase | 5-Amino-6--5-phosphoribitylaminouracil + H2O => 4--1-D-Ribitylamino-5-aminouracil + Phosphate | cytosol | 3.1.3.-, 3.1.3.104 | cpat:CLPA_c11640 | -
FAD nucleotidohydrolase | FAD + H2O => FMN + AMP + 2 H+ | cytosol | 3.6.1.18, 3.6.1.9 | - | -
ATP:riboflavin 5'-phosphotransferase | Riboflavin + ATP <=> FMN + ADP | cytosol | 2.7.1.26 | gvg:HMPREF0421_20346 or pra:PALO_10240 or sbr:SY1_23010 | -
ATP:FMN adenylyltransferase | ATP + FMN => FAD + PPi | cytosol | 2.7.7.2 | gvg:HMPREF0421_20346 or sbr:SY1_23010 | -
Fmn Hydrolase | H2O + FMN => Phosphate + H+ + Riboflavin | cytosol | 3.1.3.-, 3.1.3.102, 3.1.3.2 | pra:PALO_10240 | -

Subsystem: Riboflavin metabolism